Pathway: Taurine and hypotaurine metabolism - Campylobacter jejuni subsp. jejuni ICDCCJ07001
KEGG pathway cjn00430
Organism: Campylobacter jejuni subsp. jejuni ICDCCJ07001 (Prokaryotes > Bacteria > Campylobacterota > Campylobacter)
Projected from a reference pathway through KEGG orthologs, so not all of it need apply to this organism.
Class: Metabolism > Metabolism of other amino acids

## Phosphate acetyltransferase-acetate kinase pathway, acetyl-CoA => acetate (module M00579, complete in this genome)
1) Acetyl-CoA <=> Acetyl phosphate. Acetyl-CoA + Orthophosphate <=> CoA + Acetyl phosphate (R00230, EC 2.3.1.8). Catalysed by phosphate acetyltransferase: ICDCCJ07001_625.
2) Acetyl phosphate <=> Acetate. ATP + Acetate <=> ADP + Acetyl phosphate (R00315, EC 2.7.2.1). Catalysed by acetate kinase: ICDCCJ07001_626.

## Further reactions
Taurine => 5-L-Glutamyl-taurine. (5-L-Glutamyl)-peptide + Taurine <=> Peptide + 5-L-Glutamyl-taurine (R01687, EC 2.3.2.2). Catalysed by gamma-glutamyltranspeptidase / glutathione hydrolase: ICDCCJ07001_35.

## Modules complete in this genome
Phosphate acetyltransferase-acetate kinase pathway, acetyl-CoA => acetate (M00579)
